Carbon fixation in photosynthetic organisms in an organism or community that the file does not name
Subsystem of Aliivibrio_sp_S50_bc45_testmultiplegenomes (TheMEMOLab/SalmonMicrobialGenomeAtlas_SMGA), a genome-scale metabolic model of an organism or community that the file does not name. It holds 3 reactions and 4 genes.
The model file names no subsystems; reactions are grouped by the subsystem or pathway that their identifiers have in BiGG, VMH, KEGG or MetaCyc, so a group may be only a fragment of its pathway.

- D-Fructose 6-phosphate + Glyceraldehyde 3-phosphate ⇌ D-Erythrose 4-phosphate + D-Xylulose 5-phosphate in the cytosol. D Fructose 6 phosphate D glyceraldehyde 3 phosphate glycolaldehyde transferase (EC 2.2.1.1), encoded by Aliivibrio_sp._S50_bc45__testmultiplegenomes.RAST.CDS.2756 or Aliivibrio_sp._S50_bc45__testmultiplegenomes.RAST.CDS.82.
- Sedoheptulose 1,7-bisphosphate ⇌ Dihydroxyacetone phosphate + D-Erythrose 4-phosphate in the cytosol. Sedoheptulose 1 7 bisphosphate D glyceraldehyde 3 phosphate lyase (EC 4.1.2.-, 4.1.2.13), encoded by Aliivibrio_sp._S50_bc45__testmultiplegenomes.RAST.CDS.79.
- ATP + D-Ribulose 5-phosphate → H+ + ADP + D-Ribulose 1,5-bisphosphate in the cytosol. ATP D ribulose 5 phosphate 1 phosphotransferase (EC 2.7.1.19), encoded by Aliivibrio_sp._S50_bc45__testmultiplegenomes.RAST.CDS.735.